One subsystem of m9-EX_glc__D_e:10.0-EX_met__L_e:8.33Context_Model (extrevaro/e-merlin), a genome-scale metabolic model of Escherichia coli str. K-12 substr. MG1655: 4 reactions.
The model file names no subsystems; reactions are grouped by the subsystem or pathway that their identifiers have in BiGG, VMH, KEGG or MetaCyc, so a group may be only a fragment of its pathway.

Boundary reactions, cytosol, leaves the system: P-Cresol; 5'-deoxyribose; S-Adenosyl-4-methylthio-2-oxobutanoate; (2R,4S)-2-methyl-2,3,3,4-tetrahydroxytetrahydrofuran.

Subsystem: Intracellular demand